# Metabolic pathways - Sphingomonas lacunae (part 5 of 7)
KEGG pathway slan01100
Organism: Sphingomonas lacunae (Prokaryotes > Bacteria > Alphaproteobacteria > Sphingomonas)
Projected from a reference pathway through KEGG orthologs, so not all of it need apply to this organism.

[Further reactions]
3-Oxopropanoate <=> 3-Hydroxypropanoate. 3-Hydroxypropanoate + NADP+ <=> 3-Oxopropanoate + NADPH + H+ (R09289, EC 1.1.1.-). Catalysed by 3-hydroxypropanoate dehydrogenase: GV829_10005; 3-hydroxy acid dehydrogenase / malonic semialdehyde reductase: GV829_13255.
3-Hydroxypropionyl-CoA <=> Propenoyl-CoA. 3-Hydroxypropionyl-CoA <=> Propenoyl-CoA + H2O (R03045, EC 4.2.1.17). Catalysed by enoyl-CoA hydratase: GV829_01420.
(3S)-Citramalyl-CoA <=> Acetyl-CoA + Pyruvate (R00237, EC 4.1.3.25). Catalysed by (S)-citramalyl-CoA lyase: GV829_06055.
Lathosterol <=> 7-Dehydrocholesterol. Lathosterol + 2 Ferrocytochrome b5 + Oxygen + 2 H+ <=> 7-Dehydrocholesterol + 2 Ferricytochrome b5 + 2 H2O (R07215, EC 1.14.19.20). Catalysed by Delta7-sterol 5-desaturase: GV829_07785.
2-Hydroxy-cis-hex-2,4-dienoate <=> 4-Hydroxy-2-oxohexanoic acid. 2-Hydroxy-cis-hex-2,4-dienoate + H2O <=> 4-Hydroxy-2-oxohexanoic acid (R05864, EC 4.2.1.132). Catalysed by 2-oxopent-4-enoate/cis-2-oxohex-4-enoate hydratase: GV829_01855.
2-Oxoglutarate <=> L-Glutamate. L-Glutamate + NADP+ + H2O <=> 2-Oxoglutarate + Ammonia + NADPH + H+ (R00248, EC 1.4.1.13). Catalysed by glutamate synthase (NADPH) large chain: gltB (GV829_00870), gltB (GV829_12440); glutamate synthase (NADPH) small chain: GV829_00860, GV829_12445.
5'-Methylthioadenosine <=> 5-Methylthio-D-ribose. 5'-Methylthioadenosine + H2O <=> Adenine + 5-Methylthio-D-ribose (R01401, EC 3.2.2.9). Catalysed by adenosylhomocysteine nucleosidase: GV829_06765.
5'-Methylthioadenosine <=> S-Methyl-5-thio-D-ribose 1-phosphate. 5'-Methylthioadenosine + Orthophosphate <=> Adenine + S-Methyl-5-thio-D-ribose 1-phosphate (R01402, EC 2.4.2.28). Catalysed by purine-nucleoside/S-methyl-5'-thioadenosine phosphorylase / adenosine deaminase: pgeF.
Uroporphyrinogen III <=> Precorrin 2. 2 S-Adenosyl-L-methionine + Uroporphyrinogen III <=> 2 S-Adenosyl-L-homocysteine + Precorrin 2 (R03194, EC 2.1.1.107). Catalysed by uroporphyrin-III C-methyltransferase: cobA (GV829_03270).
Phosphoenolpyruvate <=> Pyruvate. ATP + Pyruvate <=> ADP + Phosphoenolpyruvate (R00200, EC 2.7.1.40). Catalysed by pyruvate kinase: pyk (GV829_00595).
5-Oxopentanoate <=> Glutarate. 5-Oxopentanoate + NAD+ + H2O <=> Glutarate + NADH + H+ (R02401, EC 1.2.1.20). Catalysed by succinate-semialdehyde dehydrogenase / glutarate-semialdehyde dehydrogenase: GV829_05725.
Glutarate <=> Glutaryl-CoA. Glutarate + Succinyl-CoA <=> Glutaryl-CoA + Succinate (R13035, EC 2.8.3.-). Catalysed by glutaryl-CoA transferase: GV829_06410.
Glutaryl-CoA <=> Crotonoyl-CoA. Glutaryl-CoA + Electron-transferring flavoprotein <=> Crotonoyl-CoA + Reduced electron-transferring flavoprotein + CO2 (R02488, EC 1.3.8.6). Catalysed by glutaryl-CoA dehydrogenase: GV829_06405.
Hydrogenobyrinate a,c diamide <=> Cob(II)yrinate a,c diamide. Hydrogenobyrinate a,c diamide + Cobalt ion + ATP + H2O <=> Cob(II)yrinate a,c diamide + Orthophosphate + ADP + H+ (R05227, EC 6.6.1.2). Catalysed by cobaltochelatase CobS: cobS (GV829_01465); cobaltochelatase CobT: cobT (GV829_01450).
Hydroxypyruvate <=> D-Glycerate. D-Glycerate + NAD+ <=> Hydroxypyruvate + NADH + H+ (R01388, EC 1.1.1.26). Catalysed by glyoxylate reductase: GV829_03235.
2-Phosphoglycolate <=> Glycolate. 2-Phosphoglycolate + H2O <=> Glycolate + Orthophosphate (R01334, EC 3.1.3.18). Catalysed by phosphoglycolate phosphatase: GV829_08600, GV829_13775.
Glycolate + Oxygen <=> Glyoxylate + Hydrogen peroxide (R00475, EC 1.1.3.15). Catalysed by glycolate dehydrogenase FAD-linked subunit: GV829_05960.
Demethylmenaquinol <=> Menaquinol. Demethylmenaquinol + S-Adenosyl-L-methionine <=> Menaquinol + S-Adenosyl-L-homocysteine (R09736, EC 2.1.1.163). Catalysed by demethylmenaquinone methyltransferase / 2-methoxy-6-polyprenyl-1,4-benzoquinol methylase: GV829_14135.
Cob(II)yrinate a,c diamide <=> Adenosyl cobyrinate a,c diamide. 2 ATP + 2 Cob(II)yrinate a,c diamide + [Reduced NADPH---hemoprotein reductase] <=> 2 Triphosphate + 2 Adenosyl cobyrinate a,c diamide + [Oxidized NADPH---hemoprotein reductase] (R12184, EC 2.5.1.17). Catalysed by cob(I)alamin adenosyltransferase: GV829_06455.
4-Methylbenzyl alcohol <=> p-Tolualdehyde. 4-Methylbenzyl alcohol + NAD+ <=> p-Tolualdehyde + NADH + H+ (R05282, EC 1.1.1.90). Catalysed by aryl-alcohol dehydrogenase: GV829_07030.
2-Methylbenzyl alcohol <=> 2-Methylbenzaldehyde. 2-Methylbenzyl alcohol + NAD+ <=> 2-Methylbenzaldehyde + NADH + H+ (R05348, EC 1.1.1.90). Catalysed by aryl-alcohol dehydrogenase: GV829_07030.
3-Methylbenzyl alcohol <=> 3-Methylbenzaldehyde. 3-Methylbenzyl alcohol + NAD+ <=> 3-Methylbenzaldehyde + NADH + H+ (R05347, EC 1.1.1.90). Catalysed by aryl-alcohol dehydrogenase: GV829_07030.
Coproporphyrin III <=> Fe-coproporphyrin III. Fe-coproporphyrin III + 2 H+ <=> Coproporphyrin III + Fe2+ (R11329, EC 4.99.1.9). Catalysed by protoporphyrin/coproporphyrin ferrochelatase: GV829_05860.
3-Methoxy-4-hydroxy-5-polyprenylbenzoate <=> 2-Polyprenyl-6-methoxyphenol. 3-Methoxy-4-hydroxy-5-polyprenylbenzoate <=> 2-Polyprenyl-6-methoxyphenol + CO2 (R08772, EC 4.1.1.130). Catalysed by 4-hydroxy-3-methoxy-5-polyprenylbenzoate decarboxylase: GV829_01155.
GDP-mannose <=> GDP-L-galactose (R00889, EC 5.1.3.18). Catalysed by GDP-D-mannose 3', 5'-epimerase: GV829_10155.
Glycine <=> 5-Aminolevulinate. Succinyl-CoA + Glycine <=> 5-Aminolevulinate + CoA + CO2 (R00830, EC 2.3.1.37). Catalysed by 5-aminolevulinate synthase: hemA (GV829_12045).
Anthraniloyl-CoA <=> 2-Methylquinolin-4-ol. Anthraniloyl-CoA + 2 Malonyl-CoA <=> 2-Methylquinolin-4-ol + 3 CO2 + 3 CoA (R12049, EC 2.3.1.-). Catalysed by acyl carrier protein: GV829_02090, GV829_12905.
Indoleglycerol phosphate <=> Indole. Indoleglycerol phosphate <=> Indole + D-Glyceraldehyde 3-phosphate (R02340, EC 4.2.1.20). Catalysed by tryptophan synthase alpha chain: GV829_10645; tryptophan synthase beta chain: trpB.
Acetate <=> Acetyl-CoA. ATP + Acetate + CoA <=> AMP + Diphosphate + Acetyl-CoA (R00235, EC 6.2.1.1). Catalysed by acetyl-CoA synthetase: acs (GV829_08905).
L-Gulonate <=> L-Gulono-1,4-lactone. L-Gulono-1,4-lactone + H2O <=> L-Gulonate (R02933, EC 3.1.1.17). Catalysed by gluconolactonase: GV829_05720.
5,10-Methylenetetrahydrofolate <=> 5-Methyltetrahydrofolate. 5-Methyltetrahydrofolate + NAD+ <=> 5,10-Methylenetetrahydrofolate + NADH + H+ (R07168, EC 1.5.1.54). Catalysed by methylenetetrahydrofolate reductase (NADH): metF (GV829_01185).
2-trans,6-trans-Farnesal <=> Farnesoic acid. 2-trans,6-trans-Farnesal + NAD+ + H2O <=> Farnesoic acid + NADH + H+ (R08146, EC 1.2.1.3). Catalysed by aldehyde dehydrogenase (NAD+): GV829_02460, GV829_04740.
Maleamate <=> Maleic acid. Maleic acid + Ammonia <=> Maleamate + H2O (R03540, EC 3.5.1.107). Catalysed by maleamate amidohydrolase: GV829_03670, GV829_06010.
Maleic acid <=> Fumarate (R01087, EC 5.2.1.1). Catalysed by maleate isomerase: GV829_03710.
L-Threonine <=> 2-Oxobutanoate. L-Threonine <=> 2-Oxobutanoate + Ammonia (R00996, EC 4.3.1.19). Catalysed by threonine dehydratase: GV829_10740, GV829_12035, GV829_13885.
S-Adenosyl-L-homocysteine <=> S-Ribosyl-L-homocysteine. S-Adenosyl-L-homocysteine + H2O <=> S-Ribosyl-L-homocysteine + Adenine (R00194, EC 3.2.2.9). Catalysed by adenosylhomocysteine nucleosidase: GV829_06765.
L-Tryptophan <=> 7-Chloro-L-tryptophan. L-Tryptophan + FADH2 + Cl- + Oxygen + H+ <=> 7-Chloro-L-tryptophan + FAD + 2 H2O (R09570, EC 1.14.19.9). Catalysed by tryptophan 7-halogenase: GV829_02725, GV829_09180, GV829_10825.
Ammonia <=> L-Glutamine. ATP + L-Glutamate + Ammonia <=> ADP + Orthophosphate + L-Glutamine (R00253, EC 6.3.1.2). Catalysed by glutamine synthetase: glnA (GV829_04730).
(2R)-3-Sulfolactate <=> 3-Sulfopyruvate. (2R)-3-Sulfolactate + NAD+ <=> 3-Sulfopyruvate + NADH + H+ (R07136, EC 1.1.1.37). Catalysed by malate dehydrogenase: mdh.
3-Oxopropanoate <=> Acetyl-CoA. 3-Oxopropanoate + CoA + NAD+ <=> Acetyl-CoA + CO2 + NADH + H+ (R00705, EC 1.2.1.18, 1.2.1.27). Catalysed by malonate-semialdehyde dehydrogenase (acetylating) / methylmalonate-semialdehyde dehydrogenase: GV829_08955.
3-Oxopropanoate <=> Acetyl-CoA. 3-Oxopropanoate + CoA + NADP+ <=> Acetyl-CoA + CO2 + NADPH + H+ (R00706, EC 1.2.1.18). Catalysed by malonate-semialdehyde dehydrogenase (acetylating) / methylmalonate-semialdehyde dehydrogenase: GV829_08955.
2-Hydroxycyclohexane-1-carbonyl-CoA <=> 2-Oxocyclohexane-1-carbonyl-CoA. 2-Hydroxycyclohexane-1-carbonyl-CoA + NAD+ <=> 2-Oxocyclohexane-1-carbonyl-CoA + NADH + H+ (R05582, EC 1.1.1.-). Catalysed by 2-hydroxycyclohexanecarboxyl-CoA dehydrogenase: GV829_06105.
(GalNAc)2 (GlcA)1 (S)1 <=> DWA-2. G13043 + H2O <=> DWA-2 + N-Acetylgalactosamine (R07824, EC 3.2.1.35). Catalysed by hyaluronoglucosaminidase: GV829_11790.
Acetoacetate <=> (R)-3-Hydroxybutanoate. (R)-3-Hydroxybutanoate + NAD+ <=> Acetoacetate + NADH + H+ (R01361, EC 1.1.1.30). Catalysed by 3-hydroxybutyrate dehydrogenase: GV829_06755.
L-Serine <=> Pyruvate. L-Serine <=> Pyruvate + Ammonia (R00220, EC 4.3.1.19). Catalysed by threonine dehydratase: GV829_10740, GV829_12035, GV829_13885.
3-Aminopropanal <=> beta-Alanine. 3-Aminopropanal + NAD+ + H2O <=> beta-Alanine + NADH + H+ (R00904, EC 1.2.1.3). Catalysed by aldehyde dehydrogenase (NAD+): GV829_02460, GV829_04740.
1D-myo-Inositol 3-phosphate <=> myo-Inositol. 1D-myo-Inositol 3-phosphate + H2O <=> myo-Inositol + Orthophosphate (R01187, EC 3.1.3.25). Catalysed by myo-inositol-1(or 4)-monophosphatase: GV829_07190, GV829_10965.
6-Phospho-D-gluconate <=> 2-Dehydro-3-deoxy-6-phospho-D-gluconate. 6-Phospho-D-gluconate <=> 2-Dehydro-3-deoxy-6-phospho-D-gluconate + H2O (R02036, EC 4.2.1.12). Catalysed by phosphogluconate dehydratase: GV829_03210.
UDP-alpha-D-galactose <=> UDP-glucose. UDP-glucose <=> UDP-alpha-D-galactose (R00291, EC 5.1.3.2). Catalysed by UDP-glucose 4-epimerase: galE (GV829_10840).
1-Acyl-sn-glycerol 3-phosphate <=> Phosphatidate. Phosphatidate + CoA <=> 1-Acyl-sn-glycerol 3-phosphate + Acyl-CoA (R02241, EC 2.3.1.51). Catalysed by 1-acyl-sn-glycerol-3-phosphate acyltransferase: GV829_04765.
1,2-Diacyl-sn-glycerol <=> Triacylglycerol. Triacylglycerol + CoA <=> 1,2-Diacyl-sn-glycerol + Acyl-CoA (R02251, EC 2.3.1.20). Catalysed by wax synthase / diacylglycerol O-acyltransferase: GV829_02315.
2,5-Dioxopentanoate <=> 2-Oxoglutarate. 2,5-Dioxopentanoate + NADP+ + H2O <=> 2-Oxoglutarate + NADPH + H+ (R00264, EC 1.2.1.3). Catalysed by aldehyde dehydrogenase (NAD+): GV829_02460, GV829_04740.
(S)-1-Pyrroline-5-carboxylate <=> L-Proline. L-Proline + NAD+ <=> (S)-1-Pyrroline-5-carboxylate + NADH + H+ (R01248, EC 1.5.1.2). Catalysed by pyrroline-5-carboxylate reductase: GV829_02955.
3-(Methylthio)propanoyl-CoA <=> 3-(Methylthio)acryloyl-CoA. 3-(Methylthio)propanoyl-CoA + Acceptor <=> 3-(Methylthio)acryloyl-CoA + Reduced acceptor (R11130, EC 1.3.99.41). Catalysed by 3-(methylsulfanyl)propanoyl-CoA dehydrogenase: GV829_11930, GV829_13060.
Canthaxanthin <=> Phoenicoxanthin. Canthaxanthin + 2 Reduced ferredoxin + H+ + Oxygen <=> Phoenicoxanthin + 2 Oxidized ferredoxin + H2O (R07568, EC 1.14.15.24). Catalysed by beta-carotene 3-hydroxylase: GV829_05675.
Phoenicoxanthin <=> Astaxanthin. Phoenicoxanthin + 2 Reduced ferredoxin + H+ + Oxygen <=> Astaxanthin + 2 Oxidized ferredoxin + H2O (R07572, EC 1.14.15.24). Catalysed by beta-carotene 3-hydroxylase: GV829_05675.
Succinate semialdehyde <=> Succinate. Succinate semialdehyde + NAD+ + H2O <=> Succinate + NADH + H+ (R00713, EC 1.2.1.16). Catalysed by succinate-semialdehyde dehydrogenase / glutarate-semialdehyde dehydrogenase: GV829_05725.
Succinate semialdehyde <=> Succinate. Succinate semialdehyde + NADP+ + H2O <=> Succinate + NADPH + H+ (R00714, EC 1.2.1.16, 1.2.1.79). Catalysed by succinate-semialdehyde dehydrogenase / glutarate-semialdehyde dehydrogenase: GV829_05725.
Benzyl alcohol <=> Benzaldehyde. Benzyl alcohol + NAD+ <=> Benzaldehyde + NADH + H+ (R01763, EC 1.1.1.90). Catalysed by aryl-alcohol dehydrogenase: GV829_07030.
L-Arogenate <=> L-Phenylalanine. L-Arogenate <=> L-Phenylalanine + H2O + CO2 (R00691, EC 4.2.1.51). Catalysed by prephenate dehydratase: GV829_06300.
6-Dehydro-D-glucose <=> D-Glucose. D-Glucose + NADP+ <=> 6-Dehydro-D-glucose + NADPH + H+ (R12997, EC 1.1.1.432). Catalysed by 6-dehydroglucose reductase: GV829_04310.
L-Ornithine <=> Putrescine. L-Ornithine <=> Putrescine + CO2 (R00670, EC 4.1.1.17). Catalysed by ornithine decarboxylase: GV829_12020.
D-Glucose 1-phosphate <=> D-Glucose 6-phosphate (R08639, EC 5.4.2.2). Catalysed by phosphoglucomutase: GV829_11835.
D-Arginine <=> 5-Guanidino-2-oxopentanoate. D-Arginine + Acceptor + H2O <=> 5-Guanidino-2-oxopentanoate + Ammonia + Reduced acceptor (R11018, EC 1.4.99.6). Catalysed by D-arginine dehydrogenase: GV829_00255, GV829_13505.
GDP-4-dehydro-6-deoxy-D-mannose <=> GDP-L-fucose. GDP-L-fucose + NADP+ <=> GDP-4-dehydro-6-deoxy-D-mannose + NADPH + H+ (R05692, EC 1.1.1.271). Catalysed by GDP-L-fucose synthase: GV829_10160.
Hexadecanoic acid <=> Palmitoyl-CoA. ATP + Hexadecanoic acid + CoA <=> AMP + Palmitoyl-CoA + Diphosphate (R01280, EC 6.2.1.3). Catalysed by long-chain-fatty-acid---CoA ligase: GV829_02185, GV829_02350, GV829_02515, GV829_13090.
Ubiquinone + NADH + H+ => Ubiquinol + NAD+. Ubiquinone + NADH + H+ + 4 H+ <=> Ubiquinol + NAD+ + 4 H+ (R11945, EC 7.1.1.2). Catalysed by NADH-quinone oxidoreductase subunit A: GV829_10970; NADH-quinone oxidoreductase subunit B: GV829_10975; NADH-quinone oxidoreductase subunit C: GV829_10980; NADH-quinone oxidoreductase subunit D: GV829_10985; NADH-quinone oxidoreductase subunit E: GV829_11000; NADH-quinone oxidoreductase subunit F: nuoF (GV829_11005); NADH-quinone oxidoreductase subunit G: GV829_11015; NADH-quinone oxidoreductase subunit H: nuoH (GV829_11020); NADH-quinone oxidoreductase subunit I: nuoI (GV829_11025); NADH-quinone oxidoreductase subunit J: GV829_11030; NADH-quinone oxidoreductase subunit K: nuoK (GV829_11035); NADH-quinone oxidoreductase subunit L: nuoL (GV829_11040); NADH-quinone oxidoreductase subunit M: GV829_11045; NADH-quinone oxidoreductase subunit N: nuoN (GV829_11050).
D-Ribose 5-phosphate <=> 5-Phospho-alpha-D-ribose 1-diphosphate. ATP + D-Ribose 5-phosphate <=> AMP + 5-Phospho-alpha-D-ribose 1-diphosphate (R01049, EC 2.7.6.1). Catalysed by ribose-phosphate pyrophosphokinase: GV829_04160.
2-Oxoadipate <=> Glutaryl-CoA. 2-Oxoadipate + CoA + NAD+ <=> Glutaryl-CoA + CO2 + NADH + H+ (R01933, EC 1.2.1.-). Catalysed by dihydrolipoyl dehydrogenase: lpdA; 2-oxoglutarate dehydrogenase E2 component (dihydrolipoamide succinyltransferase): odhB.
Malonyl-[acyl-carrier protein] + Hexadecanoyl-[acp] <=> 3-Oxostearoyl-[acp]. Hexadecanoyl-[acp] + Malonyl-[acyl-carrier protein] <=> 3-Oxostearoyl-[acp] + Acyl-carrier protein + CO2 (R07762, EC 2.3.1.179). Catalysed by 3-oxoacyl-[acyl-carrier-protein] synthase II: fabF.
3-Oxostearoyl-[acp] <=> (3R)-3-Hydroxyoctadecanoyl-[acyl-carrier protein]. 3-Oxostearoyl-[acp] + NADPH + H+ <=> (3R)-3-Hydroxyoctadecanoyl-[acyl-carrier protein] + NADP+ (R07763, EC 1.1.1.100). Catalysed by 3-oxoacyl-[acyl-carrier protein] reductase: GV829_01705, GV829_01945, GV829_02175, GV829_02180, GV829_02190, GV829_11615, fabG, GV829_13930.
(3R)-3-Hydroxyoctadecanoyl-[acyl-carrier protein] <=> (2E)-Octadecenoyl-[acp]. (3R)-3-Hydroxyoctadecanoyl-[acyl-carrier protein] <=> (2E)-Octadecenoyl-[acp] + H2O (R07764, EC 2.3.1.-, 4.2.1.-). Catalysed by 3-hydroxyacyl-[acyl-carrier-protein] dehydratase: fabZ.
(2E)-Octadecenoyl-[acp] <=> Octadecanoyl-[acyl-carrier protein]. (2E)-Octadecenoyl-[acp] + NADH + H+ <=> Octadecanoyl-[acyl-carrier protein] + NAD+ (R07765, EC 1.3.1.9). Catalysed by enoyl-[acyl-carrier protein] reductase I: GV829_02620; enoyl-[acyl-carrier protein] reductase II: GV829_00895, GV829_11805.
Retinol <=> Retinal. Retinol + NAD+ <=> Retinal + NADH + H+ (R02124, EC 1.1.1.1). Catalysed by S-(hydroxymethyl)glutathione dehydrogenase / alcohol dehydrogenase: GV829_03760, GV829_12500.
Links beta-Carotene and Zeaxanthin. beta-Carotene + 4 Reduced ferredoxin + 2 H+ + 2 Oxygen <=> Zeaxanthin + 4 Oxidized ferredoxin + 2 H2O (R09747, EC 1.14.15.24). Catalysed by beta-carotene 3-hydroxylase: GV829_05675.
CoA <=> Acyl-carrier protein. CoA + Apo-[acyl-carrier protein] <=> Adenosine 3',5'-bisphosphate + Acyl-carrier protein (R01625, EC 2.7.8.7). Catalysed by holo-[acyl-carrier protein] synthase: GV829_03170.
Pantetheine 4'-phosphate <=> Dephospho-CoA. Dephospho-CoA + H2O <=> Pantetheine 4'-phosphate + AMP (R03036, EC 3.6.1.9). Catalysed by nucleoside triphosphate diphosphatase: mazG (GV829_12355).
Acetoacetyl-CoA <=> Acetoacetate. Succinyl-CoA + Acetoacetate <=> Succinate + Acetoacetyl-CoA (R00410, EC 2.8.3.5). Catalysed by 3-oxoacid CoA-transferase subunit A: GV829_05705; 3-oxoacid CoA-transferase subunit B: GV829_05695.
Acetoacetyl-CoA <=> (S)-3-Hydroxybutanoyl-CoA. (S)-3-Hydroxybutanoyl-CoA + NADP+ <=> Acetoacetyl-CoA + NADPH + H+ (R01976, EC 1.1.1.157). Catalysed by 3-hydroxybutyryl-CoA dehydrogenase: GV829_06460.
(R)-3-Hydroxybutanoyl-CoA <=> Poly-beta-hydroxybutyrate. n (R)-3-Hydroxybutanoyl-CoA <=> Poly-beta-hydroxybutyrate + n CoA (R04254, EC 2.3.1.304). Catalysed by poly[(R)-3-hydroxyalkanoate] polymerase subunit PhaC: phaC (GV829_08480), GV829_09725, GV829_12165.
Poly-beta-hydroxybutyrate <=> (R)-3-((R)-3-Hydroxybutanoyloxy)butanoate. Poly-beta-hydroxybutyrate + H2O <=> Poly[(R)-3-hydroxybutanoate]x + (R)-3-((R)-3-Hydroxybutanoyloxy)butanoate (R05118, EC 3.1.1.75). Catalysed by poly(3-hydroxybutyrate) depolymerase: GV829_02865.
Episterol <=> 5,7,24(28)-Ergostatrienol. Episterol + 2 Ferrocytochrome b5 + Oxygen + 2 H+ <=> 5,7,24(28)-Ergostatrienol + 2 Ferricytochrome b5 + 2 H2O (R07505). Catalysed by Delta7-sterol 5-desaturase: GV829_07785.
Methylmalonate <=> (R)-Methylmalonyl-CoA. Methylmalonate + CoA + ATP <=> (R)-Methylmalonyl-CoA + AMP + Diphosphate (R03383, EC 6.2.1.-). Catalysed by malonyl-CoA/methylmalonyl-CoA synthetase: GV829_00010.
Propanoyl-CoA <=> Enzyme N6-(S-propyldihydrolipoyl)lysine. Propanoyl-CoA + Enzyme N6-(dihydrolipoyl)lysine <=> CoA + Enzyme N6-(S-propyldihydrolipoyl)lysine (R10998, EC 2.3.1.168). Catalysed by 2-oxoisovalerate dehydrogenase E2 component (dihydrolipoyl transacylase): GV829_10880.
2,5-Dichloro-4-oxohex-2-enedioate <=> 2,5-Dichloro-carboxymethylenebut-2-en-4-olide. 2,5-Dichloro-carboxymethylenebut-2-en-4-olide + H2O <=> 2,5-Dichloro-4-oxohex-2-enedioate (R06835, EC 3.1.1.45). Catalysed by carboxymethylenebutenolidase: GV829_04845, GV829_07545, GV829_13195.
L-Glutamate <=> L-Glutamine. L-Glutamine + H2O <=> L-Glutamate + Ammonia (R00256, EC 3.5.1.2, 6.3.5.5). Catalysed by carbamoyl-phosphate synthase large subunit: carB; carbamoyl-phosphate synthase small subunit: carA; phosphoribosylformylglycinamidine synthase subunit PurQ / glutaminase: purQ.
L-Glutamate <=> D-Glutamate (R00260, EC 5.1.1.3). Catalysed by glutamate racemase: murI (GV829_12050).
2-Oxoglutarate <=> L-Glutamate. 2 L-Glutamate + NADP+ <=> L-Glutamine + 2-Oxoglutarate + NADPH + H+ (R00114, EC 1.4.1.13). Catalysed by glutamate synthase (NADPH) large chain: gltB; glutamate synthase (NADPH) small chain: GV829_00860, GV829_12445.
L-Glutamate <=> (S)-1-Pyrroline-5-carboxylate. (S)-1-Pyrroline-5-carboxylate + NAD+ + 2 H2O <=> L-Glutamate + NADH + H+ (R00707, EC 1.2.1.88). Catalysed by RHH-type transcriptional regulator, proline utilization regulon repressor / proline dehydrogenase / delta 1-pyrroline-5-carboxylate dehydrogenase: putA.
2-Oxoglutarate <=> L-Glutamate. L-Glutamate + NAD+ + H2O <=> 2-Oxoglutarate + Ammonia + NADH + H+ (R00243, EC 1.4.1.2). Catalysed by glutamate dehydrogenase: GV829_05515.
(4R)-4-Hydroxy-2-oxoglutarate <=> L-erythro-4-Hydroxyglutamate. L-erythro-4-Hydroxyglutamate + 2-Oxoglutarate <=> (4R)-4-Hydroxy-2-oxoglutarate + L-Glutamate (R05052, EC 2.6.1.1). Catalysed by aspartate aminotransferase: GV829_06385.
L-erythro-4-Hydroxyglutamate <=> L-1-Pyrroline-3-hydroxy-5-carboxylate. L-1-Pyrroline-3-hydroxy-5-carboxylate + NAD+ + 2 H2O <=> L-erythro-4-Hydroxyglutamate + NADH + H+ (R04444, EC 1.2.1.88). Catalysed by RHH-type transcriptional regulator, proline utilization regulon repressor / proline dehydrogenase / delta 1-pyrroline-5-carboxylate dehydrogenase: putA.
L-erythro-4-Hydroxyglutamate <=> L-1-Pyrroline-3-hydroxy-5-carboxylate. L-1-Pyrroline-3-hydroxy-5-carboxylate + NADP+ + 2 H2O <=> L-erythro-4-Hydroxyglutamate + NADPH + H+ (R04445, EC 1.2.1.88). Catalysed by RHH-type transcriptional regulator, proline utilization regulon repressor / proline dehydrogenase / delta 1-pyrroline-5-carboxylate dehydrogenase: putA.
L-erythro-4-Hydroxyglutamate <=> L-4-Hydroxyglutamate semialdehyde. L-erythro-4-Hydroxyglutamate + NADH + H+ <=> L-4-Hydroxyglutamate semialdehyde + NAD+ + H2O (R05051, EC 1.2.1.88). Catalysed by RHH-type transcriptional regulator, proline utilization regulon repressor / proline dehydrogenase / delta 1-pyrroline-5-carboxylate dehydrogenase: putA.
Glyoxylate <=> Glycolate. Glycolate + Acceptor <=> Glyoxylate + Reduced acceptor (R00476, EC 1.1.99.14). Catalysed by glycolate dehydrogenase FAD-linked subunit: GV829_05960.
Glycine <=> L-Threonine. L-Threonine <=> Glycine + Acetaldehyde (R00751, EC 4.1.2.48). Catalysed by threonine aldolase: GV829_07415.
L-Aspartate <=> D-Aspartate (R00491, EC 5.1.1.13). Catalysed by aspartate racemase: GV829_13590.
Pyruvate <=> (S)-Lactate. (S)-Lactate + 2 Ferricytochrome c <=> Pyruvate + 2 Ferrocytochrome c + 2 H+ (R00196, EC 1.1.2.3). Catalysed by L-lactate dehydrogenase (cytochrome): GV829_09050.
Acetate <=> Acetyl adenylate. ATP + Acetate <=> Diphosphate + Acetyl adenylate (R00316, EC 6.2.1.1). Catalysed by acetyl-CoA synthetase: acs.
Acetyl adenylate <=> Acetyl-CoA. Acetyl adenylate + CoA <=> AMP + Acetyl-CoA (R00236, EC 6.2.1.1). Catalysed by acetyl-CoA synthetase: acs.
Acetaldehyde <=> Acetate. Acetaldehyde + NAD+ + H2O <=> Acetate + NADH + H+ (R00710, EC 1.2.1.3). Catalysed by aldehyde dehydrogenase (NAD+): GV829_02460, GV829_04740.
Acetaldehyde <=> Acetate. Acetaldehyde + NADP+ + H2O <=> Acetate + NADPH + H+ (R00711, EC 1.2.1.-). Catalysed by aldehyde dehydrogenase: GV829_03015.
alpha-D-Ribose 1,2-cyclic phosphate 5-phosphate <=> D-Ribose 1,5-bisphosphate. alpha-D-Ribose 1,2-cyclic phosphate 5-phosphate + H2O <=> D-Ribose 1,5-bisphosphate (R10205, EC 3.1.4.55). Catalysed by phosphoribosyl 1,2-cyclic phosphate phosphodiesterase: GV829_12365.
Pyruvate <=> (R)-Lactate. (R)-Lactate + 2 Ferricytochrome c <=> Pyruvate + 2 Ferrocytochrome c + 2 H+ (R00197, EC 1.1.2.4). Catalysed by D-lactate dehydrogenase (cytochrome): GV829_06045.
Pyruvate <=> L-Cysteine. L-Cysteine + H2O <=> Hydrogen sulfide + Pyruvate + Ammonia (R00782, EC 4.4.1.13). Catalysed by cysteine-S-conjugate beta-lyase: metC.
L-Cystine <=> Thiocysteine. L-Cystine + H2O <=> Pyruvate + Ammonia + Thiocysteine (R02408, EC 4.4.1.13). Catalysed by cysteine-S-conjugate beta-lyase: metC.
L-Cysteate <=> 3-Sulfopyruvate. L-Cysteate + 2-Oxoglutarate <=> 3-Sulfopyruvate + L-Glutamate (R02433, EC 2.6.1.1). Catalysed by aspartate aminotransferase: GV829_06385.
D-Alanine <=> D-Alanyl-D-alanine. ATP + 2 D-Alanine <=> ADP + Orthophosphate + D-Alanyl-D-alanine (R01150, EC 6.3.2.4). Catalysed by D-alanine-D-alanine ligase: GV829_13350.
Pyruvate <=> Mercaptopyruvate. Mercaptopyruvate + Thioredoxin <=> Hydrogen sulfide + Pyruvate + Thioredoxin disulfide (R03105, EC 2.8.1.2). Catalysed by thiosulfate/3-mercaptopyruvate sulfurtransferase: sseA (GV829_05795).
3-Sulfinylpyruvate <=> 3-Sulfino-L-alanine. 3-Sulfino-L-alanine + 2-Oxoglutarate <=> 3-Sulfinylpyruvate + L-Glutamate (R02619, EC 2.6.1.1). Catalysed by aspartate aminotransferase: GV829_06385.
L-Cysteine + [Enzyme]-cysteine <=> [Enzyme]-S-sulfanylcysteine. [Enzyme]-cysteine + L-Cysteine <=> [Enzyme]-S-sulfanylcysteine + L-Alanine (R07460, EC 2.8.1.7). Catalysed by cysteine desulfurase: GV829_09850.
Mercaptopyruvate <=> L-Cysteine. L-Cysteine + 2-Oxoglutarate <=> Mercaptopyruvate + Glutamate (R00896, EC 2.6.1.1). Catalysed by aspartate aminotransferase: GV829_06385.
Phosphoenolpyruvate <=> Pyruvate. Nucleoside triphosphate + Pyruvate <=> NDP + Phosphoenolpyruvate (R02320, EC 2.7.1.40). Catalysed by pyruvate kinase: pyk.
Oxaloacetate <=> L-Aspartate. L-Aspartate + H2O + Oxygen <=> Oxaloacetate + Ammonia + Hydrogen peroxide (R00357, EC 1.4.3.16). Catalysed by L-aspartate oxidase: nadB.
Glyoxylate <=> Glycolate. Glycolate + NAD+ <=> Glyoxylate + NADH + H+ (R00717, EC 1.1.1.26). Catalysed by glyoxylate reductase: GV829_03235.
2-Oxoglutarate <=> Succinyl-CoA. 2-Oxoglutarate + CoA + NAD+ <=> Succinyl-CoA + CO2 + NADH + H+ (R08549, EC 1.2.1.105). Catalysed by 2-oxoglutarate dehydrogenase E1 component: GV829_01290; dihydrolipoyl dehydrogenase: lpdA; 2-oxoglutarate dehydrogenase E2 component (dihydrolipoamide succinyltransferase): odhB.
D-Glutamate <=> D-Glutamine. D-Glutamine + H2O <=> D-Glutamate + Ammonia (R01579, EC 3.5.1.2). Catalysed by phosphoribosylformylglycinamidine synthase subunit PurQ / glutaminase: purQ.
(3S)-Citramalyl-CoA <=> Itaconyl-CoA. (3S)-Citramalyl-CoA <=> Itaconyl-CoA + H2O (R02491, EC 4.2.1.56). Catalysed by itaconyl-CoA hydratase: GV829_06060.
2-Methylpropanoyl-CoA <=> 2-Methylprop-2-enoyl-CoA. 2-Methylpropanoyl-CoA + Acceptor <=> 2-Methylprop-2-enoyl-CoA + Reduced acceptor (R02661, EC 1.3.8.7). Catalysed by acyl-CoA dehydrogenase: GV829_01700, GV829_02280, GV829_02845, GV829_03050, GV829_03745, GV829_03755, GV829_03905, GV829_05615, GV829_06730.
2-Methylprop-2-enoyl-CoA <=> (S)-3-Hydroxyisobutyryl-CoA. 2-Methylprop-2-enoyl-CoA + H2O <=> (S)-3-Hydroxyisobutyryl-CoA (R04224, EC 4.2.1.17). Catalysed by enoyl-CoA hydratase: GV829_01420.
(S)-3-Hydroxyisobutyrate <=> (S)-Methylmalonate semialdehyde. (S)-3-Hydroxyisobutyrate + NAD+ <=> (S)-Methylmalonate semialdehyde + NADH + H+ (R05066, EC 1.1.1.31). Catalysed by 3-hydroxyisobutyrate dehydrogenase: mmsB (GV829_08960), GV829_13890.
(S)-Methylmalonate semialdehyde <=> Propanoyl-CoA. (S)-Methylmalonate semialdehyde + CoA + NAD+ <=> Propanoyl-CoA + CO2 + NADH + H+ (R00935, EC 1.2.1.27). Catalysed by malonate-semialdehyde dehydrogenase (acetylating) / methylmalonate-semialdehyde dehydrogenase: GV829_08955.
(S)-Methylmalonate semialdehyde <=> Methylmalonate. (S)-Methylmalonate semialdehyde + NAD+ + H2O <=> Methylmalonate + NADH + H+ (R03869, EC 1.2.1.3). Catalysed by aldehyde dehydrogenase (NAD+): GV829_02460, GV829_04740.
2-Methylpropanoyl-CoA <=> [Dihydrolipoyllysine-residue (2-methylpropanoyl)transferase] S-(2-methylpropanoyl)dihydrolipoyllysine. 2-Methylpropanoyl-CoA + Enzyme N6-(dihydrolipoyl)lysine <=> CoA + [Dihydrolipoyllysine-residue (2-methylpropanoyl)transferase] S-(2-methylpropanoyl)dihydrolipoyllysine (R02662, EC 2.3.1.168). Catalysed by 2-oxoisovalerate dehydrogenase E2 component (dihydrolipoyl transacylase): GV829_10880.
D-Phenylalanine <=> Phenylpyruvate. D-Phenylalanine + H2O + Quinone <=> Phenylpyruvate + Ammonia + Hydroquinone (R01374, EC 1.4.5.1). Catalysed by D-amino-acid dehydrogenase: GV829_09090.
Phenylpyruvate <=> 2-Hydroxyphenylacetate. Phenylpyruvate + Oxygen <=> 2-Hydroxyphenylacetate + CO2 (R01372, EC 1.13.11.27). Catalysed by 4-hydroxyphenylpyruvate dioxygenase: hppD.
2-Phenylacetamide <=> Phenylacetic acid. 2-Phenylacetamide + H2O <=> Phenylacetic acid + Ammonia (R02540, EC 3.5.1.4). Catalysed by amidase: GV829_01770, GV829_09970.
Phenylacetic acid <=> Phenylacetaldehyde. Phenylacetaldehyde + NAD+ + H2O <=> Phenylacetic acid + NADH + H+ (R02536, EC 1.2.1.39). Catalysed by phenylacetaldehyde dehydrogenase: GV829_05945, GV829_05965.
L-Phenylalanine <=> 2-Phenylacetamide. L-Phenylalanine + Oxygen <=> 2-Phenylacetamide + CO2 (R00698, EC 1.11.1.21). Catalysed by catalase-peroxidase: katG (GV829_01590).
L-Phenylalanine <=> L-Tyrosine. Tetrahydrobiopterin + L-Phenylalanine + Oxygen <=> Dihydrobiopterin + L-Tyrosine + H2O (R01795, EC 1.14.16.1). Catalysed by phenylalanine-4-hydroxylase: GV829_13950.
4-Hydroxyphenylacetaldehyde <=> 4-Hydroxyphenylacetate. 4-Hydroxyphenylacetaldehyde + NAD+ + H2O <=> 4-Hydroxyphenylacetate + NADH + H+ (R02695, EC 1.2.1.39). Catalysed by phenylacetaldehyde dehydrogenase: GV829_05945, GV829_05965.
Mandelonitrile <=> Prunasin. Prunasin + H2O <=> Mandelonitrile + D-Glucose (R02558, EC 3.2.1.21). Catalysed by beta-glucosidase: GV829_03715, GV829_09160.
Prunasin <=> Amygdalin. Prunasin + D-Glucose <=> Amygdalin + H2O (R02985, EC 3.2.1.21). Catalysed by beta-glucosidase: GV829_03715, GV829_09160.
Quercetin <=> Isoquercitrin. Isoquercitrin + H2O <=> Quercetin + beta-D-Glucose (R13065, EC 3.2.1.21). Catalysed by beta-glucosidase: GV829_03715, GV829_09160.
4-Coumaryl alcohol <=> p-Hydroxyphenyl lignin (R04007, EC 1.11.1.21). Catalysed by catalase-peroxidase: katG.
Coniferyl alcohol <=> Guaiacyl lignin (R02596, EC 1.11.1.21). Catalysed by catalase-peroxidase: katG.
Sinapyl alcohol <=> Syringyl lignin (R03919, EC 1.11.1.21). Catalysed by catalase-peroxidase: katG.
Itaconate <=> Itaconyl-CoA. ATP + Itaconate + CoA <=> ADP + Orthophosphate + Itaconyl-CoA (R02404, EC 6.2.1.5). Catalysed by succinyl-CoA synthetase alpha subunit: sucD; succinyl-CoA synthetase beta subunit: sucC.
GTP <=> GMP. GTP + H2O <=> GMP + Diphosphate (R00426, EC 3.6.1.9). Catalysed by nucleoside triphosphate diphosphatase: mazG.
GTP <=> Guanosine 3'-diphosphate 5'-triphosphate. ATP + GTP <=> AMP + Guanosine 3'-diphosphate 5'-triphosphate (R00429, EC 2.7.6.5). Catalysed by GTP diphosphokinase / guanosine-3',5'-bis(diphosphate) 3'-diphosphatase: GV829_06875.
Guanosine 3'-diphosphate 5'-triphosphate <=> Guanosine 3',5'-bis(diphosphate). Guanosine 3'-diphosphate 5'-triphosphate + H2O <=> Guanosine 3',5'-bis(diphosphate) + Orthophosphate (R03409, EC 3.6.1.11, 3.6.1.40). Catalysed by exopolyphosphatase / guanosine-5'-triphosphate,3'-diphosphate pyrophosphatase: GV829_06930, GV829_09635.
